One subsystem of MIT1002_MajorityRule_SEED_model (C-CoMP-STC/GEM-mit1002), a genome-scale metabolic model of Alteromonas macleodii: 12 reactions and 13 genes.
The model file names no subsystems; reactions are grouped by the subsystem or pathway that their identifiers have in BiGG, VMH, KEGG or MetaCyc, so a group may be only a fragment of its pathway.

reaction | equation | compartment | EC | gene rule | PMID
rxn03012 | L-2-Amino-6-oxopimelate → H2O + H+ + tetrahydrodipicolinate | cytosol_0 | 3.5.99.- | unknown gene | -
Acetyl-CoA:L-2,3,4,5-tetrahydrodipicolinate N2-acetyltransferase | H2O + Acetyl-CoA + tetrahydrodipicolinate → CoA + L-2-Acetamido-6-oxopimelate | cytosol_0 | 2.3.1.89 | MIT1002_02846 or MIT1002_02018 | -
Succinyl CoA 2 3 4 5 tetrahydropyridine 2 6 dicarboxylate N succinyltransferase | H2O + Succinyl-CoA + tetrahydrodipicolinate → CoA + N-Succinyl-L-2-amino-6-oxopimelate | cytosol_0 | 2.3.1.117 | MIT1002_01000 | -
2,3,4,5-Tetrahydrodipicolinate:NADP+ oxidoreductase | NADP + tetrahydrodipicolinate ⇌ NADPH + H+ + Dihydrodipicolinate | cytosol_0 | 1.3.1.26 | MIT1002_01465 | -
2,3,4,5-tetrahydrodipicolinate:NAD+ 4-oxidoreductase | H2O + NAD + tetrahydrodipicolinate ⇌ NADH + H+ + (2S,4S)-4-Hydroxy-2,3,4,5-tetrahydrodipicolinate | cytosol_0 | 1.17.1.8 | MIT1002_01465 | -
L-aspartate-4-semialdehyde hydro-lyase [adding pyruvate and cyclizing; (2S,4S)-4-hydroxy-2,3,4,5-tetrahydrodipicolinate-forming] | Pyruvate + L-Aspartate4-semialdehyde ⇌ H2O + H+ + (2S,4S)-4-Hydroxy-2,3,4,5-tetrahydrodipicolinate | cytosol_0 | 4.3.3.7 | MIT1002_02207 or MIT1002_00172 | -
N6 L 1 3 Dicarboxypropyl L lysine NAD plus oxidoreductase L lysine forming | H2O + NAD + Saccharopine ⇌ NADH + 2-Oxoglutarate + L-Lysine + H+ | cytosol_0 | 1.5.1.7 | MIT1002_03109 | -
N-Succinyl-LL-2,6-diaminoheptanedioate amidohydrolase | H2O + N-Succinyl-L-2,6-diaminopimelate ⇌ Succinate + LL-2,6-Diaminopimelate | cytosol_0 | 3.5.1.18 | MIT1002_02753 or MIT1002_01545 | -
LL-2,6-Diaminoheptanedioate 2-epimerase | LL-2,6-Diaminopimelate ⇌ meso-2,6-Diaminopimelate | cytosol_0 | 5.1.1.7 | MIT1002_00159 | -
UDP N acetylmuramoyl L alanyl D glutamate L meso 2 6 diaminoheptanedioate gamma ligase ADP forming | ATP + meso-2,6-Diaminopimelate + UDP-N-acetylmuramoyl-L-alanyl-D-glutamate → ADP + Phosphate + H+ + UDP-N-acetylmuramoyl-L-alanyl-D-gamma-glutamyl-meso-2-6-diaminopimelate | cytosol_0 | 6.3.2.13 | MIT1002_03030 | -
UDP N acetylmuramoyl L alanyl D glutamyl meso 2 6 diaminoheptanedioate D alanyl D alanine ligaseADP forming | ATP + Ala-Ala + UDP-N-acetylmuramoyl-L-alanyl-D-gamma-glutamyl-meso-2-6-diaminopimelate → ADP + Phosphate + H+ + UDP-N-acetylmuramoyl-L-alanyl-D-glutamyl-6-carboxy-L-lysyl-D-alanyl- D-alanine | cytosol_0 | 6.3.2.10, 6.3.2.15 | MIT1002_03029 | -
meso 2 6 diaminoheptanedioate carboxy lyase L lysine forming | H+ + meso-2,6-Diaminopimelate → CO2 + L-Lysine | cytosol_0 | 4.1.1.20 | MIT1002_00160 | -

Subsystem: Lysine biosynthesis